De Novo Triacylglycerol Biosynthesis TG(21:0/20:0/12:0) (SMP0139244)

Organism: Mus musculus
Category: Metabolite Pathway / Metabolic

Summary
A triglyceride (TG, triacylglycerol, TAG, or triacylglyceride) is an ester derived from glycerol and three fatty acids. Triglycerides are the main constituents of body fat in humans and other animals, as well as vegetable fat. They are also present in the blood to enable the bidirectional transference of adipose fat and blood glucose from the liver, and are a major component of human skin oils. (Wikipedia) De novo biosynthesis of triglycerides is also known as the phosphatidic acid pathway, and it is mainly associated with the liver and adipose tissue. All membrane-localized enzymes are coloured dark green in the image. First, dihydroxyacetone phosphate (or glycerone phosphate) from glycolysis is used by the cytosolic enzyme glycerol-3-phosphate dehydrogenase [NAD(+)] to synthesize sn-glycerol 3-phosphate. Second, the mitochondrial outer membrane enzyme glycerol-3-phosphate acyltransferase esterifies an acyl-group to the sn-1 position of sn-glycerol 3-phosphate to form 1-acyl-sn-glycerol 3-phosphate (lysophosphatidic acid or LPA). The next three steps are localized to the endoplasmic reticulum membrane. The enzyme 1-acyl-sn-glycerol-3-phosphate acyltransferase converts LPA into phosphatidic acid (1,2-diacyl-sn-glycerol 3-phosphate) by esterifying an acyl-group to the sn-2 position of the glycerol backbone. Next, magnesium-dependent phosphatidate phosphatase catalyzes the conversion of phosphatidic acid into diacylglycerol. Last, the enzyme diacylglycerol O-acyltransferase synthesizes triacylglycerol from diacylglycerol and a fatty acyl-CoA.

Proteins
Glycerol-3-phosphate dehydrogenase [NAD(+)], cytoplasmic (Gpd1, P13707); Glycerol-3-phosphate dehydrogenase [NAD(+)], cytoplasmic (Gpd1, Q5DTS5); Glycerol-3-phosphate acyltransferase; 1-acyl-sn-glycerol-3-phosphate acyltransferase

Genes in the diagram
Gpam, Agpat1, Lpin1, Dgat1

Metabolites
Coenzyme A; DG(21:0/20:0/0:0); Dihydroxyacetone phosphate; Eicosanoyl-CoA; Glycerol 3-phosphate; Heneicosanoyl-CoA; Hydrogen Ion; Lauroyl-CoA; LysoPA(21:0/0:0); NAD; NADH; PA(21:0/20:0); Phosphate; TG(21:0/20:0/12:0); Water

Reactions among these elements
1. Dihydroxyacetone phosphate + NADH => Glycerol 3-phosphate + NAD; catalyst: Glycerol-3-phosphate dehydrogenase [NAD(+)], cytoplasmic (Gpd1)
2. Heneicosanoyl-CoA + Glycerol 3-phosphate => Coenzyme A + LysoPA(21:0/0:0); catalyst: Glycerol-3-phosphate acyltransferase (Gpam)
3. LysoPA(21:0/0:0) + Eicosanoyl-CoA => Coenzyme A + PA(21:0/20:0); catalyst: 1-Acyl-sn-glycerol-3-phosphate acyltransferase
4. PA(21:0/20:0) + Water => DG(21:0/20:0/0:0) + Phosphate; catalyst: Phosphatidate phosphatase
5. DG(21:0/20:0/0:0) + Lauroyl-CoA => TG(21:0/20:0/12:0) + Coenzyme A; catalyst: Diacylglycerol O-acyltransferase

References
PMID 3027100, PMID 3755721, PMID 3015943, PMID 1721057, PMID 16682971, PMID 16141072, PMID 9299423, PMID 14656967, PMID 15367102, PMID 11792863, PMID 11138012, PMID 9789033